EMBL GEMs Vibrio alginolyticus RM 24 2: Cysteine Metabolism
Organism: Vibrio alginolyticus RM 24 2
12 reactions and 28 genes.
The model file names no subsystems; reactions are grouped by the subsystem or pathway that their identifiers have in BiGG, VMH, KEGG or MetaCyc, so a group may be only a fragment of its pathway.

- Cys-Gly + H2O => L-Cysteine + Glycine in the cytosol. Alanyl aminopeptidase (cys-gly) (EC 3.4.13.18), encoded by WP_053309443.1 or WP_053310400.1 or WP_053310407.1 or WP_053310901.1 or WP_053311563.1.
- L-Cysteine + H2O => Hydrogen sulfide + Ammonium + Pyruvate in the cytosol. Cysteine Desulfhydrase (EC 4.4.1.8), encoded by WP_053309935.1 or WP_053311606.1.
- O-Acetyl-L-serine + Hydrogen sulfide => Acetate + L-Cysteine + H+ in the cytosol. Cysteine synthase (EC 2.5.1.65), encoded by WP_053310260.1 or WP_053312170.1.
- L-Cysteine => L-Alanine + Sulfur in the cytosol. Cysteine desulfurase, encoded by WP_053310407.1.
- ATP + GTP + H2O + Sulfate => Adenosine 5'-phosphosulfate + GDP + Phosphate + Diphosphate in the cytosol. Sulfate adenyltransferase (EC 2.7.7.4), encoded by WP_053308717.1 or (WP_053309497.1 and WP_080996305.1).
- Adenosine 5'-phosphosulfate + ATP => ADP + H+ + 3'-Phosphoadenylyl sulfate in the cytosol. Adenylyl-sulfate kinase (EC 2.7.1.25), encoded by WP_053309495.1 or WP_053310287.1.
- 3'-Phosphoadenylyl sulfate + Reduced thioredoxin => 2 H+ + Adenosine 3',5'-bisphosphate + Sulfite + Oxidized thioredoxin in the cytosol. Phosphoadenylyl-sulfate reductase (thioredoxin) (EC 1.8.4.8), encoded by WP_053311201.1 or WP_053312213.1 or WP_080996346.1 or (WP_053311201.1 and WP_053312213.1) or (WP_053311201.1 and WP_080996346.1).
- H2O + Adenosine 3',5'-bisphosphate => AMP + Phosphate in the cytosol. 3',5'-bisphosphate nucleotidase (EC 3.1.3.7), encoded by WP_053312230.1.
- 5 H+ + 3 Nicotinamide adenine dinucleotide phosphate - reduced + Sulfite => 3 H2O + Hydrogen sulfide + 3 Nicotinamide adenine dinucleotide phosphate in the cytosol. Sulfite reductase  NADPH2 (EC 1.8.1.2), encoded by WP_053308867.1 or (WP_053311200.1 and WP_080996384.1).
- Glutaredoxin (reduced) + 3'-Phosphoadenylyl sulfate => Glutaredoxin (oxidized) + 2 H+ + Adenosine 3',5'-bisphosphate + Sulfite in the cytosol. Phosphoadenylyl-sulfate reductase (glutaredoxin) (EC 1.8.4.8), encoded by WP_053310020.1 or WP_053311201.1 or WP_053311671.1 or WP_053311780.1 or (WP_053310020.1 and WP_053311201.1) or (WP_053311201.1 and WP_053311671.1) or (WP_053311201.1 and WP_053311780.1).
- Acetyl-CoA + L-Serine <=> O-Acetyl-L-serine + Coenzyme A in the cytosol. Serine O-acetyltransferase (EC 2.3.1.30), encoded by WP_053309581.1 or WP_053310299.1 or WP_053310302.1.
- O-Acetyl-L-serine + Thiosulfate => Acetate + S-Sulfo-L-cysteine in the cytosol. O-acetyl-L-serine sulfhydrylase (EC 2.5.1.47), encoded by WP_053311856.1.

Genes: WP_053309495.1, WP_053310287.1, WP_053309443.1, WP_053310400.1, WP_053310407.1, WP_053310901.1, WP_053311563.1, WP_053312230.1, WP_053309935.1, WP_053311606.1, WP_053310260.1, WP_053312170.1, WP_053311201.1, WP_053312213.1, WP_080996346.1, WP_053310020.1, WP_053311671.1, WP_053311780.1, WP_053308717.1, WP_053309497.1, WP_080996305.1, WP_053309581.1, WP_053310299.1, WP_053310302.1, WP_053311856.1, WP_053308867.1, WP_053311200.1, WP_080996384.1